A KEGG organism pathway
Organism: Streptococcus mutans UA159-FR (Prokaryotes > Bacteria > Bacilli > Streptococcus)
Projected from a reference pathway through KEGG orthologs, so not all of it need apply to this organism.

Genes:
- SMUFR_1065: ABC transporter amino acid binding protein [K02424]
- rpoD (SMUFR_0712): RNA polymerase primary sigma factor [K03086]

The pathway described above: Flagellar assembly - Streptococcus mutans UA159-FR
KEGG pathway smua02040
Class: Cellular Processes > Cell motility
